hypotaurine degradation in an organism or community that the file does not name
Subsystem of Rectum.out.p_ctg.gfa.seq.fa.len.circular.fa.143 (ParkinsonLab/ChickenGIT_modeling), a genome-scale metabolic model of an organism or community that the file does not name. It holds 23 reactions and 1 gene.

- H2O + NADP + 2,5-Dioxopentanoate <=> 2 H+ + NADPH + 2-Oxoglutarate in the cytosol. 2,5-dioxopentanoate:NADP+ 5-oxidoreductase (EC 1.2.1.26), encoded by Rectum_out_p_ctg_gfa_seq_fa_len_circular_806225_804798.
- H2O + NAD + Acetaldehyde => 2 H+ + NADH + Acetate in the cytosol. Acetaldehyde:NAD+ oxidoreductase (EC 1.2.1.5), encoded by Rectum_out_p_ctg_gfa_seq_fa_len_circular_806225_804798.
- 2 H+ + NADH + beta-Alanine <=> H2O + NAD + 3-Aminopropanal in the cytosol. 3-aminopropanal:NAD+ oxidoreductase (EC 1.2.1.19, 1.5.1.35), encoded by Rectum_out_p_ctg_gfa_seq_fa_len_circular_806225_804798.
- H2O + NAD + D-Glyceraldehyde => 2 H+ + NADH + Glycerate in the cytosol. D-Glyceraldehyde:NAD+ oxidoreductase (EC 1.2.1.3, 1.1.1.70), encoded by Rectum_out_p_ctg_gfa_seq_fa_len_circular_806225_804798.
- H2O + NADP + 4-Aminobutanal => 2 H+ + NADPH + GABA in the cytosol. 4-Aminobutyraldehyde:NAD+ oxidoreductase (EC 1.2.1.3, 1.1.1.70), encoded by Rectum_out_p_ctg_gfa_seq_fa_len_circular_806225_804798.
- H2O + NAD + 4-Aminobutanal => 2 H+ + NADH + GABA in the cytosol. 4-aminobutanal:NAD+ 1-oxidoreductase (EC 1.2.1.19, 1.5.1.35), encoded by Rectum_out_p_ctg_gfa_seq_fa_len_circular_806225_804798.
- H2O + NAD + Indoleacetaldehyde <=> 2 H+ + NADH + Indoleacetate in the cytosol. Indole-3-acetaldehyde:NAD+ oxidoreductase (EC 1.2.1.3, 1.1.1.70), encoded by Rectum_out_p_ctg_gfa_seq_fa_len_circular_806225_804798.
- H2O + NAD + 2-Propyn-1-al <=> 2 H+ + NADH + Propynoate in the cytosol. 2-Propyn-1-al:NAD+ oxidoreductase (EC 1.2.1.3, 1.1.1.70), encoded by Rectum_out_p_ctg_gfa_seq_fa_len_circular_806225_804798.
- 2 H2O + NAD + Glucurone => 3 H+ + NADH + D-Glucarate in the cytosol. D-Glucuronolactone:NAD+ oxidoreductase (EC 1.2.1.3, 1.1.1.70), encoded by Rectum_out_p_ctg_gfa_seq_fa_len_circular_806225_804798.
- H2O + NAD + 4-Trimethylammoniobutanal <=> 2 H+ + NADH + gamma-butyrobetaine in the cytosol. 4-Trimethylammoniobutanal:NAD+ 1-oxidoreductase (EC 1.2.1.3, 1.1.1.70), encoded by Rectum_out_p_ctg_gfa_seq_fa_len_circular_806225_804798.
- H2O + NAD + Protocatechuatealdehyde <=> 2 H+ + NADH + Homoprotocatechuate in the cytosol. 3,4-Dihydroxyphenylacetaldehyde:NAD+ oxidoreductase (EC 1.2.1.5), encoded by Rectum_out_p_ctg_gfa_seq_fa_len_circular_806225_804798.
- H2O + NAD + 3-Oxo-2-methylpropanoate <=> 2 H+ + NADH + Methylmalonate in the cytosol. (S)-Methylmalonate semialdehyde:NAD+ oxidoreductase (EC 1.2.1.3, 1.1.1.70), encoded by Rectum_out_p_ctg_gfa_seq_fa_len_circular_806225_804798.
- H2O + NAD + Imidazole acetaldehyde <=> 2 H+ + NADH + 4-Imidazoleacetate in the cytosol. Imidazole acetaldehyde:NAD+ oxidoreductase (EC 1.2.1.3, 1.1.1.70), encoded by Rectum_out_p_ctg_gfa_seq_fa_len_circular_806225_804798.
- H2O + NAD + 3alpha,7alpha-Dihydroxy-5beta-cholestan-26-al <=> 2 H+ + NADH + 3alpha,7alpha-Dihydroxy-5beta-cholestanate in the cytosol. 3alpha,7alpha-Dihydroxy-5beta-cholestan-26-al:NAD+ oxidoreductase (EC 1.2.1.3, 1.1.1.70), encoded by Rectum_out_p_ctg_gfa_seq_fa_len_circular_806225_804798.
- H2O + NAD + 3,4-Dihydroxymandelaldehyde <=> 2 H+ + NADH + Dihydroxymandelic acid in the cytosol. 3,4-Dihydroxymandelaldehyde:NAD+ oxidoreductase (EC 1.2.1.5), encoded by Rectum_out_p_ctg_gfa_seq_fa_len_circular_806225_804798.
- H2O + NAD + 3-Methoxy-4-hydroxyphenylglycolaldehyde <=> 2 H+ + NADH + Vanillylmandelic acid in the cytosol. 3-Methoxy-4-hydroxyphenylglycolaldehyde:NAD+ oxidoreductase (EC 1.2.1.5), encoded by Rectum_out_p_ctg_gfa_seq_fa_len_circular_806225_804798.
- H2O + NAD + 5-Hydroxyindoleacetaldehyde <=> 2 H+ + NADH + 5-Hydroxyindoleacetate in the cytosol. 5-Hydroxyindoleacetaldehyde:NAD+ oxidoreductase (EC 1.2.1.3, 1.1.1.70), encoded by Rectum_out_p_ctg_gfa_seq_fa_len_circular_806225_804798.
- H2O + NAD + N4-Acetylaminobutanal <=> 2 H+ + NADH + 4-Acetamidobutanoate in the cytosol. N4-Acetylaminobutanal:NAD+ oxidoreductase (EC 1.2.1.3, 1.1.1.70), encoded by Rectum_out_p_ctg_gfa_seq_fa_len_circular_806225_804798.
- H2O + NAD + 2-Chloroethanal <=> 2 H+ + NADH + Chloroacetic acid in the cytosol. Chloroacetaldehyde:NAD+ oxidoreductase (EC 1.2.1.3, 1.1.1.70), encoded by Rectum_out_p_ctg_gfa_seq_fa_len_circular_806225_804798.
- H2O + NAD + Perillaldehyde <=> 2 H+ + NADH + Perillic acid in the cytosol. Aldehyde:NAD+ oxidoreductase (EC 1.2.1.3, 1.1.1.70), encoded by Rectum_out_p_ctg_gfa_seq_fa_len_circular_806225_804798.
- H2O + NAD + octanal <=> 2 H+ + NADH + octanoate in the cytosol. 1-octanal dehydrogenase (NAD+) (EC 1.2.1.3, 1.1.1.70), encoded by Rectum_out_p_ctg_gfa_seq_fa_len_circular_806225_804798.
- H2O + NAD + 1-Octanal <=> 2 H+ + NADH + octanoate in the cytosol. fatty aldehyde dehydrogenase (EC 1.2.1.3, 1.1.1.70), encoded by Rectum_out_p_ctg_gfa_seq_fa_len_circular_806225_804798.
- H2O + NAD + 3-Butyn-1-al <=> 2 H+ + NADH + 3-Butynoate in the cytosol. 3-Butyn-1-al:NAD+ oxidoreductase (EC 1.2.1.3, 1.1.1.70), encoded by Rectum_out_p_ctg_gfa_seq_fa_len_circular_806225_804798.